# Quorum sensing - Cereibacter sphaeroides ATCC 17029
KEGG pathway rsh02024
Organism: Cereibacter sphaeroides ATCC 17029 (Prokaryotes > Bacteria > Alphaproteobacteria > Cereibacter)
Derived from the reference map by orthology, which does not show that the pathway is active here.
Class: Cellular Processes > Cellular community - prokaryotes

Interactions and regulation (reference wiring, genes placed by orthology):
  Key: -> activation, -| inhibition, => induced expression, =| repressed expression, --- binding, -+- dissociation, ..> indirect effect, -/- lost interaction, ... state change.
  Rsph17029_3076 [qseC] -> Rsph17029_3075 [qseB]; Rsph17029_2927 [kdpE] (phosphorylation)
  R-THMF is linked to Rsph17029_3150 [lsrR] (relation type not given)
  Rsph17029_3150 [lsrR] =| Rsph17029_3149 [lsrA]; Rsph17029_3146 [lsrB]; Rsph17029_3148 [lsrC]; Rsph17029_3147 [lsrD]; Rsph17029_3152 [lsrG]; Rsph17029_3151 [lsrK]; Rsph17029_3150 [lsrR]

Genes:
  Rsph17029_1451: RNA-binding protein Hfq [K03666]
  Rsph17029_0714: anthranilate synthase, component I [K01657; EC 4.1.3.27]
  Rsph17029_0712: anthranilate synthase, component II [K01658; EC 4.1.3.27]
  Rsph17029_1566: 3-deoxy-D-arabinoheptulosonate-7-phosphate synthase [K01626; EC 2.5.1.54]
  Rsph17029_3076: integral membrane sensor signal transduction histidine kinase [K07645; EC 2.7.13.3]
  Rsph17029_3075: two component transcriptional regulator, winged helix family [K07666]
  Rsph17029_2927: two component transcriptional regulator, winged helix family [K07667]
  Rsph17029_0387: response regulator receiver protein [K07782]
  Rsph17029_3402: response regulator receiver protein [K07782]
  Rsph17029_1757: transcriptional regulator, LuxR family [K07782]
  Rsph17029_3146: ABC sugar transporter, periplasmic binding protein [K10555]
  Rsph17029_3148: inner-membrane translocator [K10556]
  Rsph17029_3147: inner-membrane translocator [K10557]
  Rsph17029_3149: ABC transporter related [K10558]
  Rsph17029_3151: carbohydrate kinase, FGGY [K11216; EC 2.7.1.189]
  Rsph17029_3150: transcriptional regulator, DeoR family [K11531]
  Rsph17029_3152: Antibiotic biosynthesis monooxygenase [K11530; EC 5.3.1.32]
  Rsph17029_0832: extracellular solute-binding protein, family 1 [K02055]
  Rsph17029_1795: spermidine/putrescine-binding periplasmic protein [K02055]
  Rsph17029_1990: extracellular solute-binding protein, family 1 [K02055]
  Rsph17029_0531: ABC polyamine/opine transporter, periplasmic substrate-binding protein [K02055]
  Rsph17029_3636: extracellular solute-binding protein, family 1 [K02055]
  Rsph17029_4063: ABC spermidine/putrescine transporter, periplasmic binding protein [K02055]
  Rsph17029_3042: extracellular solute-binding protein, family 1 [K02055]
  Rsph17029_3160: extracellular solute-binding protein, family 1 [K02055]
  Rsph17029_0830: binding-protein-dependent transport systems inner membrane component [K02053]
  Rsph17029_1992: binding-protein-dependent transport systems inner membrane component [K02053]
  Rsph17029_0533: binding-protein-dependent transport systems inner membrane component [K02053]
  Rsph17029_4061: binding-protein-dependent transport systems inner membrane component [K02053]
  Rsph17029_3039: binding-protein-dependent transport systems inner membrane component [K02053]
  Rsph17029_3163: binding-protein-dependent transport systems inner membrane component [K02053]
  Rsph17029_3639: binding-protein-dependent transport systems inner membrane component [K02053]
  Rsph17029_0831: binding-protein-dependent transport systems inner membrane component [K02054]
  Rsph17029_0532: binding-protein-dependent transport systems inner membrane component [K02054]
  Rsph17029_1991: binding-protein-dependent transport systems inner membrane component [K02054]
  Rsph17029_3638: binding-protein-dependent transport systems inner membrane component [K02054]
  Rsph17029_4062: binding-protein-dependent transport systems inner membrane component [K02054]
  Rsph17029_3040: binding-protein-dependent transport systems inner membrane component [K02054]
  Rsph17029_3162: binding-protein-dependent transport systems inner membrane component [K02054]
  Rsph17029_0833: ABC transporter related [K02052]
  Rsph17029_1993: ABC transporter related [K02052]
  Rsph17029_0530: spermidine/putrescine ABC transporter ATPase subunit [K02052]
  Rsph17029_3637: ABC transporter related [K02052]
  Rsph17029_4064: ABC transporter related [K02052]
  Rsph17029_3041: ABC transporter related [K02052]
  Rsph17029_3161: ABC transporter related [K02052]
  Rsph17029_1568: Extracellular ligand-binding receptor [K01999]
  Rsph17029_3551: Extracellular ligand-binding receptor [K01999]
  Rsph17029_4029: ABC branched-chain amino acid transporter, periplasmic binding protein [K01999]
  Rsph17029_2950: ABC branched chain amino acid family transporter, periplasmic substrate binding protein [K01999]
  Rsph17029_0950: ABC branched amino acid transporter family, periplasmic substrate-binding subunit [K01999]
  Rsph17029_1571: inner-membrane translocator [K01997]
  Rsph17029_3552: inner-membrane translocator [K01997]
  Rsph17029_4026: inner-membrane translocator [K01997]
  Rsph17029_2949: inner-membrane translocator [K01997]
  Rsph17029_0952: inner-membrane translocator [K01997]
  Rsph17029_0951: inner-membrane translocator [K01998]
  Rsph17029_1572: inner-membrane translocator [K01998]
  Rsph17029_2948: inner-membrane translocator [K01998]
  Rsph17029_3553: inner-membrane translocator [K01998]
  Rsph17029_4025: inner-membrane translocator [K01998]
  Rsph17029_1569: ABC transporter related [K01995]
  Rsph17029_3554: ABC transporter related [K01995]
  Rsph17029_4028: ABC transporter related [K01995]
  Rsph17029_2947: ABC transporter related [K01995]
  Rsph17029_0953: ABC transporter related [K01995]
  Rsph17029_3555: ABC transporter related [K01996]
  Rsph17029_0949: ABC transporter related [K01996]
  Rsph17029_1570: ABC transporter related [K01996]
  Rsph17029_2946: ABC transporter related [K01996]
  Rsph17029_4027: ABC transporter related [K01996]
  Rsph17029_0954: AMP-dependent synthetase and ligase [K01897; EC 6.2.1.3]
  Rsph17029_3175: AMP-dependent synthetase and ligase [K01897; EC 6.2.1.3]
  Rsph17029_3252: putative ferric uptake regulator, Fur family [K09823]
  Rsph17029_2504: GTP cyclohydrolase II [K01497; EC 3.5.4.25]
  Rsph17029_2046: diaminohydroxyphosphoribosylaminopyrimidine deaminase / 5-amino-6-(5-phosphoribosylamino)uracil reductase [K11752; EC 3.5.4.26, 1.1.1.193]
  Rsph17029_4141: protein of unknown function DUF606 [K09936]
  Rsph17029_0132: extracellular solute-binding protein, family 5 [K15580]
  Rsph17029_0131: binding-protein-dependent transport systems inner membrane component [K15581]
  Rsph17029_0130: binding-protein-dependent transport systems inner membrane component [K15582]
  Rsph17029_0129: ABC transporter related [K10823]
  Rsph17029_0100: extracellular solute-binding protein, family 5 [K02035]
  Rsph17029_1437: extracellular solute-binding protein, family 5 [K02035]
  Rsph17029_3982: extracellular solute-binding protein, family 5 [K02035]
  Rsph17029_3168: extracellular solute-binding protein, family 5 [K02035]
  Rsph17029_3169: extracellular solute-binding protein, family 5 [K02035]
  Rsph17029_2465: extracellular solute-binding protein, family 5 [K02035]
  Rsph17029_1360: extracellular solute-binding protein, family 5 [K02035]
  Rsph17029_4147: extracellular solute-binding protein, family 5 [K02035]
  Rsph17029_3988: extracellular solute-binding protein, family 5 [K02035]
  Rsph17029_0101: binding-protein-dependent transport systems inner membrane component [K02033]
  Rsph17029_1359: binding-protein-dependent transport systems inner membrane component [K02033]
  Rsph17029_3757: binding-protein-dependent transport systems inner membrane component [K02033]
  Rsph17029_3985: binding-protein-dependent transport systems inner membrane component [K02033]
  Rsph17029_3989: binding-protein-dependent transport systems inner membrane component [K02033]
  Rsph17029_3167: binding-protein-dependent transport systems inner membrane component [K02033]
  Rsph17029_2464: binding-protein-dependent transport systems inner membrane component [K02033]
  Rsph17029_4148: binding-protein-dependent transport systems inner membrane component [K02033]
  Rsph17029_2463: binding-protein-dependent transport systems inner membrane component [K02034]
  Rsph17029_0102: binding-protein-dependent transport systems inner membrane component [K02034]
  Rsph17029_1358: binding-protein-dependent transport systems inner membrane component [K02034]
  Rsph17029_3758: binding-protein-dependent transport systems inner membrane component [K02034]
  Rsph17029_3984: binding-protein-dependent transport systems inner membrane component [K02034]
  Rsph17029_3990: binding-protein-dependent transport systems inner membrane component [K02034]
  Rsph17029_3166: binding-protein-dependent transport systems inner membrane component [K02034]
  Rsph17029_4149: binding-protein-dependent transport systems inner membrane component [K02034]
  Rsph17029_0103: oligopeptide/dipeptide ABC transporter, ATPase subunit [K02031]
  Rsph17029_3986: ABC transporter related [K02031]
  Rsph17029_1357: oligopeptide/dipeptide ABC transporter, ATPase subunit [K02031]
  Rsph17029_3759: oligopeptide/dipeptide ABC transporter, ATPase subunit [K02031]
  Rsph17029_4157: oligopeptide/dipeptide ABC transporter, ATPase subunit [K02031]
  Rsph17029_3983: ABC transporter related [K02031]
  Rsph17029_3165: ABC transporter related [K02031]
  Rsph17029_2462: ABC transporter related [K02031]
  Rsph17029_4158: oligopeptide/dipeptide ABC transporter, ATPase subunit [K02032]
  Rsph17029_2461: ABC transporter related [K02032]
  Rsph17029_3760: oligopeptide/dipeptide ABC transporter, ATPase subunit [K02032]
  Rsph17029_2725: protein translocase subunit yidC [K03217]
  Rsph17029_0333: preprotein translocase, SecE subunit [K03073]
  Rsph17029_0347: protein translocase subunit secE/sec61 gamma [K03073]
  Rsph17029_2011: preprotein translocase, SecG subunit [K03075]
  Rsph17029_0381: protein translocase subunit secY/sec61 alpha [K03076]
  Rsph17029_0443: protein translocase subunit yajC [K03210]
  Rsph17029_2831: protein translocase subunit secA [K03070; EC 7.4.2.8]
  Rsph17029_0492: signal recognition particle-docking protein FtsY [K03110]
  Rsph17029_2898: protein translocase subunit secB [K03071]
  Rsph17029_2714: signal recognition particle subunit FFH/SRP54 (srp54) [K03106; EC 3.6.5.4]
